AGORA2 Moraxella catarrhalis BC7: Sulfur metabolism
Organism: Moraxella catarrhalis BC7
9 reactions and 12 genes.
Reactions are grouped by the subsystem they have in other AGORA2 strains.

- S-Alkyl-L-cysteine S-oxide <-> 2-aminoacrylic acid + Alkyl sulfenate in the cytoplasm. S-Alkyl-L-cysteine S-oxide alkyl-sulfenate-lyase, encoded by E9S_RS06575 or DQN50_RS00255 [WP_003670065.1].
- Menaquinol 8 + Phosphoadenosine phosphosulfate -> 2 H+ + Menaquinone 8 + adenosine 3,5-bismonophosphate(4-) + Sulfite in the cytoplasm. Adenosine phosphosulfate reductase (Menaquinol) (EC 1.8.4.8), encoded by 857575.3.1434_13.peg.
- 5 H+ + 3 NADPH + Sulfite -> 3 H2O + Hydrogen sulfide + 3 NADP+ in the cytoplasm. sulfite reductase (NADPH2) (EC 1.8.1.2), encoded by 857575.3.853_14.peg.
- 2 Aryl thiol + Hydroperoxide <-> H2O + alcohol + Oxidized thiol-containing reductant (R-S-S-R) in the cytoplasm. thiol-containing-reductant:hydroperoxide oxidoreductase, encoded by ahpC [WP_003656441.1] or DQN50_RS05130 [WP_003657947.1].
- Acetoacetate + Coenzyme M + NADP+ <-> CO2 + NADPH + 2-(2-Oxopropylthio)ethanesulfonate in the cytoplasm. 2-mercaptoethanesulfonate,acetoacetate:NADP+ oxidoreductase, encoded by trxB [WP_003658728.1].
- H2O + S-Methyl-3-phospho-1-thio-D-glycerate <-> H+ + S-Methyl-1-thio-D-glycerate + phosphate in the cytoplasm. S-Methyl-3-phospho-1-thio-D-glycerate phosphohydrolase, encoded by E9S_RS03115.
- ATP + GTP + H2O + sulfate -> 5-adenylyl sulfate(2-) + GDP + phosphate + Diphosphate in the cytoplasm. Sulfate adenyltransferase (EC 2.7.7.4), encoded by E9S_RS06360 and E9S_RS06355. MetaNetX MNXR69878.
- H2O + Phosphoadenosine phosphosulfate + Reduced thioredoxin -> AMP + 2 H+ + phosphate + Sulfite + Oxidized thioredoxin in the cytoplasm. AMP,sulfite:thioredoxin-disulfide oxidoreductase(adenosine-5-phosphosulfate-forming) (EC 1.8.4.10), encoded by E9S_RS06365 and E9S_RS06365. MetaNetX MNXR81713.
- H+ + NADPH + Oxidized thioredoxin <-> NADP+ + Reduced thioredoxin in the cytoplasm. Thioredoxin reductase (EC 1.8.1.9), encoded by E9S_RS08520. MetaNetX MNXR84310.